Tyrosine metabolism in Bifidobacterium animalis subsp lactis BLC1
Subsystem of AGORA2 Bifidobacterium animalis subsp lactis BLC1, a genome-scale metabolic model of Bifidobacterium animalis subsp lactis BLC1, version 2.01. It holds 8 reactions and 16 genes.

reaction | equation | compartment | EC | gene rule | PMID
34DHOXPEGOX: 3, 4-Dihydroxyphenylethyleneglycol:NAD+ Oxidoreductase | 3,4-Dihydroxymandelaldehyde + proton + Nicotinamide adenine dinucleotide - reduced <=> 3,4-Dihydroxyphenylethyleneglycol + Nicotinamide adenine dinucleotide | cytosol | 1.1.1.1 | BLC1_RS01885 or BLC1_RS00620 or WP_014482678.1 | -
HHDDI: 2-hydroxyhepta-2,4-diene-1,7-dioate isomerase | 2-Hydroxyhepta-2-4-dienedioate <=> 2-Oxohept-3-ene-1,7-dioate | cytosol | 4.1.1.68 | WP_004219108.1 | -
L_AROND: Arogenate dehydrogenase (NAD+) | L-Arogenate + Nicotinamide adenine dinucleotide <=> Carbon dioxide + Nicotinamide adenine dinucleotide - reduced + L-tyrosine | cytosol | 1.3.1.43 | 1075106.4.1143_22.peg | -
L_ARONR: Arogenate dehydrogenase (NADP+) | L-Arogenate + Nicotinamide adenine dinucleotide phosphate <=> Carbon dioxide + Nicotinamide adenine dinucleotide phosphate - reduced + L-tyrosine | cytosol | 1.3.1.78 | BLC1_RS05695 | -
TYRTA: Tyrosine Transaminase | 2-Oxoglutarate + L-tyrosine <=> 3-(4-hydroxyphenyl)pyruvate + L-glutamate | cytosol | 2.6.1.1, 2.6.1.5, 2.6.1.57, 2.6.1.9 | 1075106.4.1220_20.peg or 1075106.4.1267_21.peg or 1075106.4.1314_21.peg or 1075106.4.259_21_16.peg or 1075106.4.259_21_16.peg or 1075106.4.312_21.peg | -
MPTI: 3-Maleylpyruvate cis-trans-isomerase | Maleylpyruvate <=> 3-Fumarylpyruvate | cytosol | - | WP_004217723.1 or WP_012619787.1 | -
PPND2: PrephenateNADP+ oxidoreductase(decarboxylating) | Nicotinamide adenine dinucleotide phosphate + Prephenate => 3-(4-hydroxyphenyl)pyruvate + Carbon dioxide + Nicotinamide adenine dinucleotide phosphate - reduced | cytosol | 1.3.1.13 | WP_004218709.1 | -
PTPT: ATP:[protein]-L-tyrosine O-phosphotransferase (receptor-type) | ATP + proton + Protein tyrosine <=> Protein Tyrosine Phosphate + ADP | cytosol | - | WP_004268665.1 or WP_004218683.1 | -